SRR9220547.asm1 (Gibbons-Lab/2021_microbiome_course_data): Alternate Carbon, Levulinate Metabolism
Organism: an organism or community that the file does not name
7 reactions and 1 gene.
The model file names no subsystems; reactions are grouped by the subsystem or pathway that their identifiers have in BiGG, VMH, KEGG or MetaCyc, so a group may be only a fragment of its pathway.

- 4 Oxopentanoate + ATP + CoA -> 4 Oxopentanoyl CoA + AMP + Diphosphate in the cytosol. Levulinate CoA ligase, no gene assigned.
- 4 Oxopentanoyl CoA + H+ + NADH -> 4 Hydroxypentanoyl CoA + NAD+ in the cytosol. 4 Oxopentanoyl CoA 4 dehydrogenase (NAD), encoded by k141_1055_8.
- 4 Hydroxypentanoyl CoA + ATP -> 4 Phosphooxypentanoyl CoA + ADP + H+ in the cytosol. 4 Hydroxypentanoyl CoA kinase, no gene assigned.
- 4 Phosphooxypentanoyl CoA -> 3 Pentenoyl CoA + Phosphate in the cytosol. 4 (Phosphooxy pentanoyl CoA mutase, no gene assigned.
- 3 Pentenoyl CoA <-> 2 Pentenoyl CoA in the cytosol. 4 (Phosphooxy pentanoyl CoA mutase, no gene assigned.
- 2 Pentenoyl CoA + H2O -> 3-Hydroxypentoyl-CoA in the cytosol. 4 (Phosphooxy pentanoyl CoA mutase, no gene assigned.
- 4 Oxopentanoyl CoA + H+ + NADPH -> 4 Hydroxypentanoyl CoA + NADP+ in the cytosol. 4 Oxopentanoyl CoA 4 dehydrogenase (NADP), encoded by k141_1055_8.